Cardiolipin Biosynthesis CL(i-13:0/i-24:0/i-20:0/i-14:0) (SMP0060766, PW061716)

Organism: Homo sapiens
Category: Disease

Reactions and transport:
1. NADH + Dihydroxyacetone phosphate + Hydrogen Ion => NAD + Glycerol 3-phosphate; catalyst: Glycerol-3-phosphate dehydrogenase [NAD(+)], cytoplasmic (GPD1)
2. Isotridecanoyl-CoA + Glycerol 3-phosphate => Coenzyme A + LPA(i-13:0/0:0); catalyst: Glycerol-3-phosphate acyltransferase 1, mitochondrial (GPAM)
3. Isotetracosanoyl-CoA + LPA(i-13:0/0:0) => Coenzyme A + PA(i-13:0/i-24:0); catalyst: 1-acyl-sn-glycerol-3-phosphate acyltransferase epsilon (AGPAT5)
4. Cytidine triphosphate + PA(i-13:0/i-24:0) => CDP-DG(i-13:0/i-24:0) + Pyrophosphate; catalyst: Phosphatidate cytidylyltransferase 2 (CDS2); EC 2.7.7.41
5. CDP-DG(i-13:0/i-24:0) + Glycerol 3-phosphate => Cytidine monophosphate + PGP(i-13:0/i-24:0); catalyst: CDP-diacylglycerol--glycerol-3-phosphate 3-phosphatidyltransferase, mitochondrial (PGS1); EC 2.7.8.5
6. Water + PGP(i-13:0/i-24:0) => PG(i-13:0/i-24:0) + Phosphate; catalyst: Phosphatidylglycerophosphatase and protein-tyrosine phosphatase 1 (PTPMT1)
7. PG(i-13:0/i-24:0) + CDP-DG(i-20:0/i-14:0) => Cytidine monophosphate + CL(i-13:0/i-24:0/i-20:0/i-14:0); catalyst: Cardiolipin synthase (CRLS1)

Linked pathways:
Glycolysis via Dihydroxyacetone phosphate

Proteins:
Phosphatidate cytidylyltransferase 2 (CDS2, O95674); Cardiolipin synthase (CRLS1, Q9UJA2); CDP-diacylglycerol--glycerol-3-phosphate 3-phosphatidyltransferase, mitochondrial (PGS1, Q32NB8); Glycerol-3-phosphate acyltransferase 1, mitochondrial (GPAM, Q9HCL2); Glycerol-3-phosphate dehydrogenase [NAD(+)], cytoplasmic (GPD1, P21695); Phosphatidylglycerophosphatase and protein-tyrosine phosphatase 1 (PTPMT1, Q8WUK0); 1-acyl-sn-glycerol-3-phosphate acyltransferase epsilon (AGPAT5, Q9NUQ2)

Metabolites:
CDP-DG(i-13:0/i-24:0); CDP-DG(i-20:0/i-14:0); CL(i-13:0/i-24:0/i-20:0/i-14:0); Coenzyme A; Cytidine monophosphate; Cytidine triphosphate; Dihydroxyacetone phosphate; Glycerol 3-phosphate; Hydrogen Ion; Isotetracosanoyl-CoA; Isotridecanoyl-CoA; LPA(i-13:0/0:0); NAD; NADH; PA(i-13:0/i-24:0); PG(i-13:0/i-24:0); PGP(i-13:0/i-24:0); Phosphate; Pyrophosphate; Water

Description:
Cardiolipin (CL) is an important component of the inner mitochondrial membrane where it constitutes about 20% of the total lipid composition. It is essential for the optimal function of numerous enzymes that are involved in mitochondrial energy metabolism. (Wikipedia) Cardiolipin biosynthesis occurs mainly in the mitochondria, but there also exists an alternative synthesis route for CDP-diacylglycerol that takes place in the endoplasmic reticulum. This second route may supplement this pathway. All membrane-localized enzymes are coloured dark green in the image. First, dihydroxyacetone phosphate (or glycerone phosphate) from glycolysis is used by the cytosolic enzyme glycerol-3-phosphate dehydrogenase [NAD(+)] to synthesize sn-glycerol 3-phosphate. Second, the mitochondrial outer membrane enzyme glycerol-3-phosphate acyltransferase esterifies an acyl-group to the sn-1 position of sn-glycerol 3-phosphate to form 1-acyl-sn-glycerol 3-phosphate (lysophosphatidic acid or LPA). Third, the enzyme 1-acyl-sn-glycerol-3-phosphate acyltransferase converts LPA into phosphatidic acid (PA or 1,2-diacyl-sn-glycerol 3-phosphate) by esterifying an acyl-group to the sn-2 position of the glycerol backbone. PA is then transferred to the inner mitochondrial membrane to continue cardiolipin synthesis. Fourth, magnesium-dependent phosphatidate cytidylyltransferase catalyzes the conversion of PA into CDP-diacylglycerol. Fifth, CDP-diacylglycerol--glycerol-3-phosphate 3-phosphatidyltransferase synthesizes phosphatidylglycerophosphate (PGP). Sixth, phosphatidylglycerophosphatase and protein-tyrosine phosphatase dephosphorylates PGP to form phosphatidylglycerol (PG). Last, cardiolipin synthase catalyzes the synthesis of cardiolipin by transferring a phosphatidyl group from a second CDP-diacylglycerol to PG. It requires a divalent metal cation cofactor. Newly synthesized cardiolipins undergo remodeling, a process carried out by the enzyme tafazzin. A mutated tafazzin gene disrupts this post-synthetic remodeling and causes Barth syndrome (BTHS), an X-linked human disease (PMID: 16973164). BTHS patients seem to lack acyl specificity and consequently, many potential cardiolipin species can exist (PMID: 16226238).

References:
PMID 16678169, PMID 21173190, PMID 22409430, PMID 18238778, PMID 16460752, PMID 24549054, PMID 7772607, PMID 14702039, PMID 17974005